Alanine and aspartate metabolism in Bacillus pumilus ATCC 7061
Subsystem of AGORA2 Bacillus pumilus ATCC 7061, a genome-scale metabolic model of Bacillus pumilus ATCC 7061, version 2.01. It holds 11 reactions and 21 genes.

1. Alanine glyoxylate aminotransferase (irreversible), EC 2.6.1.44
   L-alanine + glyoxylate -> Glycine + Pyruvate  (cytosol)
   Genes: g.2139.peg.803 and g.2139.peg.803

2. L-alanine dehydrogenase, EC 1.4.1.1
   L-alanine + H2O + NAD+ -> H+ + NADH + Ammonium + Pyruvate  (cytosol)
   Genes: 536229.4.1287.peg

3. Alanine Racemase, EC 5.1.1.1
   L-alanine <-> D-alanine  (cytosol)
   Genes: 536229.4.676.peg or 536229.4.1930.peg

4. D-alanine--D-alanine ligase (EC 6.3.2.4)
   2 D-alanine + ATP -> ADP + D-Alanyl-D-alanine + H+ + phosphate  (cytosol)

5. N-Acetyl-L-Aspartate Amidohydrolase, EC 3.5.1.15
   N-acetyl-L-aspartate(2-) + H2O -> Acetate + L-aspartate  (cytosol)
   Genes: g.2139.peg.3165 or g.2139.peg.190

6. Argininosuccinate Synthase, EC 6.3.4.5
   L-aspartate + ATP + L-citrulline -> AMP + N(omega)-(L-Arginino)succinate + H+ + Diphosphate  (cytosol)
   Genes: 536229.4.3283_23.peg

7. Argininosuccinate Lyase, EC 4.3.2.1
   N(omega)-(L-Arginino)succinate <-> L-arginine + Fumarate  (cytosol)
   Genes: 536229.4.1800_25.peg or 536229.4.3282_26.peg

8. Asparagine Synthase (Glutamine-Hydrolysing), EC 6.3.5.4
   L-aspartate + ATP + L-glutamine + H2O -> AMP + L-asparagine + L-glutamate + H+ + Diphosphate  (cytosol)
   Genes: 536229.4.3744_12.peg or 536229.4.818_14.peg

9. L-Asparagine Amidohydrolase / Cyanoamino Acid Metabolism / Nitrogen Metabolism Ec:3.5.1.1 Ec:3.5.1.38
   L-asparagine + H2O -> L-aspartate + Ammonium  (cytosol)
   Genes: 536229.4.1891_15.peg or 536229.4.2381_16.peg

10. L-aspartase, EC 4.3.1.1
   L-aspartate -> Fumarate + Ammonium  (cytosol)
   Genes: 536229.4.peg.2013 or 536229.4.peg.225 or 536229.4.peg.3209

11. Aspartate Transaminase, EC 2.6.1.1
   2-Oxoglutarate + L-aspartate <-> L-glutamate + Oxaloacetate  (cytosol)
   Genes: 536229.4.1231.peg or 536229.4.1899.peg or 536229.4.2043.peg or 536229.4.4000.peg or 536229.4.851.peg

Genes: g.2139.peg.803, 536229.4.1287.peg, 536229.4.676.peg, 536229.4.1930.peg, 536229.4.1800_25.peg, 536229.4.3282_26.peg, 536229.4.3283_23.peg, 536229.4.3744_12.peg, 536229.4.818_14.peg, 536229.4.peg.2013, 536229.4.peg.225, 536229.4.peg.3209, 536229.4.1231.peg, 536229.4.1899.peg, 536229.4.2043.peg, 536229.4.4000.peg, 536229.4.851.peg, g.2139.peg.3165, g.2139.peg.190, 536229.4.1891_15.peg, 536229.4.2381_16.peg